GCA_000024265.1 (dienerlab/2026_strain_course): L-valine degradation III (oxidative Stickland reaction)
Organism: an organism or community that the file does not name
3 reactions and 1 gene.

1. L-Leucine:2-oxoglutarate aminotransferase (rxn00806_c0), EC 2.6.1.42
   2-Oxoglutarate + L-Leucine <-> L-Glutamate + 4MOP  (cytosol)
   Genes: CP001726_1_382

2. L-Valine:2-oxoglutarate aminotransferase (rxn00903_c0), EC 2.6.1.42
   2-Oxoglutarate + L-Valine <-> L-Glutamate + 3-Methyl-2-oxobutanoate  (cytosol)
   Genes: CP001726_1_382

3. L-Isoleucine:2-oxoglutarate aminotransferase (rxn01575_c0), EC 2.6.1.42
   2-Oxoglutarate + L-Isoleucine <-> L-Glutamate + 3MOP  (cytosol)
   Genes: CP001726_1_382